One subsystem of KBase model GCF_000067205.1, a genome-scale metabolic model of Bordetella petrii: 13 reactions and 19 genes.
The model file names no subsystems; reactions are grouped by the subsystem or pathway that their identifiers have in BiGG, VMH, KEGG or MetaCyc, so a group may be only a fragment of its pathway.

1. 5-Amino-2-oxopentanoate:2-oxoglutarate aminotransferase, EC 2.6.1.9
   2-Oxoglutarate + L-histidinol-phosphate <-> L-Glutamate + imidazole acetol-phosphate  (cytosol)
   Genes: BPET_RS09585 and BPET_RS00685 and BPET_RS10270

2. N-Formyl-L-glutamate amidohydrolase, EC 3.5.1.68
   H2O + N-Formyl-L-glutamate <-> L-Glutamate + Formate  (cytosol)
   Genes: BPET_RS18760

3. N-Formimino-L-glutamate formiminohydrolase, EC 3.5.3.8
   L-Glutamate + Formamide -> H2O + N-Formimino-L-glutamate  (cytosol)
   Genes: BPET_RS12605

4. 1-(5-phospho-D-ribosyl)-ATP:diphosphate phospho-alpha-D-ribosyl-transferase, EC 2.4.2.17
   ATP + PRPP -> PPi + H+ + Phosphoribosyl-ATP  (cytosol)
   Genes: BPET_RS00695 or BPET_RS10300

5. Phosphoribosyl-ATP pyrophosphohydrolase, EC 3.6.1.31
   H2O + Phosphoribosyl-ATP -> PPi + 2 H+ + Phosphoribosyl-AMP  (cytosol)
   Genes: BPET_RS00660 and BPET_RS00655

6. 1-(5-phospho-D-ribosyl)-AMP 1,6-hydrolase, EC 3.5.4.19
   H2O + Phosphoribosyl-AMP <-> phosphoribosylformiminoaicar-phosphate  (cytosol)
   Genes: BPET_RS00660 and BPET_RS00655

7. N-(5'-Phospho-D-ribosylformimino)-5-amino-1- (5''-phospho-D-ribosyl)-4-imidazolecarboxamide ketol-isomerase, EC 5.3.1.16
   H+ + phosphoribosylformiminoaicar-phosphate <-> phosphoribulosylformimino-AICAR-phosphate  (cytosol)
   Genes: BPET_RS00670

8. Imidazole-glycerol-3-phosphate synthase, EC 2.4.2.-, 4.1.3.-, 4.3.2.10
   L-Glutamine + phosphoribulosylformimino-AICAR-phosphate -> L-Glutamate + 2 H+ + D-erythro-imidazol-glycerol-phosphate + AICAR  (cytosol)
   Genes: BPET_RS00675 and BPET_RS00665

9. D-erythro-1-(Imidazol-4-yl)glycerol 3-phosphate hydro-lyase, EC 4.2.1.19
   D-erythro-imidazol-glycerol-phosphate -> H2O + imidazole acetol-phosphate  (cytosol)
   Genes: BPET_RS00680

10. L-Histidinol-phosphate phosphohydrolase, EC 3.1.3.15
   H2O + L-histidinol-phosphate -> Phosphate + L-Histidinol  (cytosol)
   Genes: BPET_RS03925

11. L-Histidinol:NAD+ oxidoreductase, EC 1.1.1.23
   NAD + L-Histidinol <-> NADH + H+ + L-Histidinal  (cytosol)
   Genes: BPET_RS00690

12. L-Histidinal:NAD+ oxidoreductase, EC 1.1.1.23
   H2O + NAD + L-Histidinal -> NADH + 2 H+ + L-Histidine  (cytosol)
   Genes: BPET_RS00690

13. Imidazole acetaldehyde:NAD+ oxidoreductase, EC 1.2.1.3
   H2O + NAD + Imidazole acetaldehyde -> NADH + 2 H+ + 4-Imidazoleacetate  (cytosol)
   Genes: BPET_RS02360 and BPET_RS00160 and BPET_RS23810 and BPET_RS11835

Subsystem: Histidine metabolism